One subsystem of Model Exported from COBRA Toolbox (emilpaulitz/PCM), a genome-scale metabolic model of an organism or community that the file does not name: 4 reactions and 7 genes.

reaction | equation | compartment | EC | gene rule | PMID
NAD kinase | Adenosine 5-triphosphate + NAD+ → NADP+ + Adenosine 5-diphosphate + H+, proton | chloroplast | 2.7.1.23 | LOC120075438 | -
NADPH:NAD+ oxidoreductase | NAD+ + NADPH ⇌ NADH + NADP+ | chloroplast | - | - | -
NADP+ 2'-phosphohydrolase | H2O, water + NADP+ → NAD+ + Orthophosphate | chloroplast | 3.1.3.108 | lcl_NC_052356.1_prot_XP_038894871.1_625 | -
ATP:NADH 2'-phosphotransferase | Adenosine 5-triphosphate + NADH → NADPH + Adenosine 5-diphosphate + H+, proton | chloroplast | 2.7.1.86 | Potri.001G256100 or Potri.009G051500 or Potri.T085300 or Potri.011G104400 or Potri.T085900 | -

Subsystem: MetaCyc:NAD(P)/NADPH interconversion